Organism: Homo sapiens

Associated metabolites
PA(20:4(6E,8Z,11Z,13E)-2OH(5S,15S)/P-16:0); PA(20:4(6E,8Z,11Z,14Z)+=O(5)/10:0); PA(20:4(6E,8Z,11Z,14Z)+=O(5)/12:0); PA(20:4(6E,8Z,11Z,14Z)+=O(5)/13:0); PA(20:4(6E,8Z,11Z,14Z)+=O(5)/14:0); PA(20:4(6E,8Z,11Z,14Z)+=O(5)/14:1(9Z)); PA(20:4(6E,8Z,11Z,14Z)+=O(5)/15:0); PA(20:4(6E,8Z,11Z,14Z)+=O(5)/16:0); PA(20:4(6E,8Z,11Z,14Z)+=O(5)/16:1(9Z)); PA(20:4(6E,8Z,11Z,14Z)+=O(5)/17:0); PA(20:4(6E,8Z,11Z,14Z)+=O(5)/18:0); PA(20:4(6E,8Z,11Z,14Z)+=O(5)/18:1(11Z)); PA(20:4(6E,8Z,11Z,14Z)+=O(5)/18:1(9Z)); PA(20:4(6E,8Z,11Z,14Z)+=O(5)/18:2(9Z,11Z)); PA(20:4(6E,8Z,11Z,14Z)+=O(5)/18:2(9Z,12Z)); PA(20:4(6E,8Z,11Z,14Z)+=O(5)/18:3(6Z,9Z,12Z)); PA(20:4(6E,8Z,11Z,14Z)+=O(5)/18:3(9Z,12Z,15Z)); PA(20:4(6E,8Z,11Z,14Z)+=O(5)/18:4(6Z,9Z,12Z,15Z)); PA(20:4(6E,8Z,11Z,14Z)+=O(5)/19:0); PA(20:4(6E,8Z,11Z,14Z)+=O(5)/19:2(10Z,13Z)); PA(20:4(6E,8Z,11Z,14Z)+=O(5)/20:0); PA(20:4(6E,8Z,11Z,14Z)+=O(5)/20:1(11Z)); PA(20:4(6E,8Z,11Z,14Z)+=O(5)/20:2(11Z,14Z)); PA(20:4(6E,8Z,11Z,14Z)+=O(5)/20:3(5Z,8Z,11Z)); PA(20:4(6E,8Z,11Z,14Z)+=O(5)/20:3(8Z,11Z,14Z)); PA(20:4(6E,8Z,11Z,14Z)+=O(5)/20:4(5Z,8Z,11Z,14Z)); PA(20:4(6E,8Z,11Z,14Z)+=O(5)/20:4(8Z,11Z,14Z,17Z)); PA(20:4(6E,8Z,11Z,14Z)+=O(5)/20:5(5Z,8Z,11Z,14Z,17Z)); PA(20:4(6E,8Z,11Z,14Z)+=O(5)/21:0); PA(20:4(6E,8Z,11Z,14Z)+=O(5)/22:0); PA(20:4(6E,8Z,11Z,14Z)+=O(5)/22:1(13Z)); PA(20:4(6E,8Z,11Z,14Z)+=O(5)/22:2(13Z,16Z)); PA(20:4(6E,8Z,11Z,14Z)+=O(5)/22:4(7Z,10Z,13Z,16Z)); PA(20:4(6E,8Z,11Z,14Z)+=O(5)/22:5(4Z,7Z,10Z,13Z,16Z)); PA(20:4(6E,8Z,11Z,14Z)+=O(5)/22:5(7Z,10Z,13Z,16Z,19Z)); PA(20:4(6E,8Z,11Z,14Z)+=O(5)/22:6(4Z,7Z,10Z,13Z,16Z,19Z)); PA(20:4(6E,8Z,11Z,14Z)+=O(5)/24:0); PA(20:4(6E,8Z,11Z,14Z)+=O(5)/24:1(15Z)); PA(20:4(6E,8Z,11Z,14Z)+=O(5)/2:0); PA(20:4(6E,8Z,11Z,14Z)+=O(5)/8:0); PA(20:4(6E,8Z,11Z,14Z)+=O(5)/a-13:0); PA(20:4(6E,8Z,11Z,14Z)+=O(5)/a-15:0); PA(20:4(6E,8Z,11Z,14Z)+=O(5)/a-17:0); PA(20:4(6E,8Z,11Z,14Z)+=O(5)/a-21:0); PA(20:4(6E,8Z,11Z,14Z)+=O(5)/a-25:0); PA(20:4(6E,8Z,11Z,14Z)+=O(5)/i-12:0); PA(20:4(6E,8Z,11Z,14Z)+=O(5)/i-13:0); PA(20:4(6E,8Z,11Z,14Z)+=O(5)/i-14:0); PA(20:4(6E,8Z,11Z,14Z)+=O(5)/i-15:0); PA(20:4(6E,8Z,11Z,14Z)+=O(5)/i-16:0); PA(20:4(6E,8Z,11Z,14Z)+=O(5)/i-17:0); PA(20:4(6E,8Z,11Z,14Z)+=O(5)/i-18:0); PA(20:4(6E,8Z,11Z,14Z)+=O(5)/i-19:0); PA(20:4(6E,8Z,11Z,14Z)+=O(5)/i-20:0); PA(20:4(6E,8Z,11Z,14Z)+=O(5)/i-21:0); PA(20:4(6E,8Z,11Z,14Z)+=O(5)/i-22:0); PA(20:4(6E,8Z,11Z,14Z)+=O(5)/i-24:0); PA(20:4(6E,8Z,11Z,14Z)+=O(5)/P-16:0); PA(20:4(6E,8Z,11Z,14Z)-OH(5S)/10:0); PA(20:4(6E,8Z,11Z,14Z)-OH(5S)/12:0); PA(20:4(6E,8Z,11Z,14Z)-OH(5S)/13:0); PA(20:4(6E,8Z,11Z,14Z)-OH(5S)/14:0); PA(20:4(6E,8Z,11Z,14Z)-OH(5S)/14:1(9Z)); PA(20:4(6E,8Z,11Z,14Z)-OH(5S)/15:0); PA(20:4(6E,8Z,11Z,14Z)-OH(5S)/16:0); PA(20:4(6E,8Z,11Z,14Z)-OH(5S)/16:1(9Z)); PA(20:4(6E,8Z,11Z,14Z)-OH(5S)/17:0); PA(20:4(6E,8Z,11Z,14Z)-OH(5S)/18:0); PA(20:4(6E,8Z,11Z,14Z)-OH(5S)/18:1(11Z)); PA(20:4(6E,8Z,11Z,14Z)-OH(5S)/18:1(9Z)); PA(20:4(6E,8Z,11Z,14Z)-OH(5S)/18:2(9Z,11Z)); PA(20:4(6E,8Z,11Z,14Z)-OH(5S)/18:2(9Z,12Z)); PA(20:4(6E,8Z,11Z,14Z)-OH(5S)/18:3(6Z,9Z,12Z)); PA(20:4(6E,8Z,11Z,14Z)-OH(5S)/18:3(9Z,12Z,15Z)); PA(20:4(6E,8Z,11Z,14Z)-OH(5S)/18:4(6Z,9Z,12Z,15Z)); PA(20:4(6E,8Z,11Z,14Z)-OH(5S)/19:0); PA(20:4(6E,8Z,11Z,14Z)-OH(5S)/19:2(10Z,13Z)); PA(20:4(6E,8Z,11Z,14Z)-OH(5S)/20:0); PA(20:4(6E,8Z,11Z,14Z)-OH(5S)/20:1(11Z)); PA(20:4(6E,8Z,11Z,14Z)-OH(5S)/20:2(11Z,14Z)); PA(20:4(6E,8Z,11Z,14Z)-OH(5S)/20:3(5Z,8Z,11Z)); PA(20:4(6E,8Z,11Z,14Z)-OH(5S)/20:3(8Z,11Z,14Z)); PA(20:4(6E,8Z,11Z,14Z)-OH(5S)/20:4(5Z,8Z,11Z,14Z)); PA(20:4(6E,8Z,11Z,14Z)-OH(5S)/20:4(8Z,11Z,14Z,17Z)); PA(20:4(6E,8Z,11Z,14Z)-OH(5S)/20:5(5Z,8Z,11Z,14Z,17Z)); PA(20:4(6E,8Z,11Z,14Z)-OH(5S)/21:0); PA(20:4(6E,8Z,11Z,14Z)-OH(5S)/22:0); PA(20:4(6E,8Z,11Z,14Z)-OH(5S)/22:1(13Z)); PA(20:4(6E,8Z,11Z,14Z)-OH(5S)/22:2(13Z,16Z)); PA(20:4(6E,8Z,11Z,14Z)-OH(5S)/22:4(7Z,10Z,13Z,16Z)); PA(20:4(6E,8Z,11Z,14Z)-OH(5S)/22:5(4Z,7Z,10Z,13Z,16Z)); PA(20:4(6E,8Z,11Z,14Z)-OH(5S)/22:5(7Z,10Z,13Z,16Z,19Z)); PA(20:4(6E,8Z,11Z,14Z)-OH(5S)/22:6(4Z,7Z,10Z,13Z,16Z,19Z)); PA(20:4(6E,8Z,11Z,14Z)-OH(5S)/24:0); PA(20:4(6E,8Z,11Z,14Z)-OH(5S)/24:1(15Z)); PA(20:4(6E,8Z,11Z,14Z)-OH(5S)/2:0); PA(20:4(6E,8Z,11Z,14Z)-OH(5S)/8:0); PA(20:4(6E,8Z,11Z,14Z)-OH(5S)/a-13:0); PA(20:4(6E,8Z,11Z,14Z)-OH(5S)/a-15:0); PA(20:4(6E,8Z,11Z,14Z)-OH(5S)/a-17:0); PA(20:4(6E,8Z,11Z,14Z)-OH(5S)/a-21:0); PA(20:4(6E,8Z,11Z,14Z)-OH(5S)/a-25:0); PA(20:4(6E,8Z,11Z,14Z)-OH(5S)/i-12:0); PA(20:4(6E,8Z,11Z,14Z)-OH(5S)/i-13:0); PA(20:4(6E,8Z,11Z,14Z)-OH(5S)/i-14:0); PA(20:4(6E,8Z,11Z,14Z)-OH(5S)/i-15:0); PA(20:4(6E,8Z,11Z,14Z)-OH(5S)/i-16:0); PA(20:4(6E,8Z,11Z,14Z)-OH(5S)/i-17:0); PA(20:4(6E,8Z,11Z,14Z)-OH(5S)/i-18:0); PA(20:4(6E,8Z,11Z,14Z)-OH(5S)/i-19:0); PA(20:4(6E,8Z,11Z,14Z)-OH(5S)/i-20:0); PA(20:4(6E,8Z,11Z,14Z)-OH(5S)/i-21:0); PA(20:4(6E,8Z,11Z,14Z)-OH(5S)/i-22:0); PA(20:4(6E,8Z,11Z,14Z)-OH(5S)/i-24:0); PA(20:4(6E,8Z,11Z,14Z)-OH(5S)/P-16:0); PA(20:4(6Z,8E,10E,14Z)-2OH(5S,12R)/10:0); PA(20:4(6Z,8E,10E,14Z)-2OH(5S,12R)/12:0); PA(20:4(6Z,8E,10E,14Z)-2OH(5S,12R)/13:0); PA(20:4(6Z,8E,10E,14Z)-2OH(5S,12R)/14:0); PA(20:4(6Z,8E,10E,14Z)-2OH(5S,12R)/14:1(9Z)); PA(20:4(6Z,8E,10E,14Z)-2OH(5S,12R)/15:0); PA(20:4(6Z,8E,10E,14Z)-2OH(5S,12R)/16:0); PA(20:4(6Z,8E,10E,14Z)-2OH(5S,12R)/16:1(9Z)); PA(20:4(6Z,8E,10E,14Z)-2OH(5S,12R)/17:0); PA(20:4(6Z,8E,10E,14Z)-2OH(5S,12R)/18:0); PA(20:4(6Z,8E,10E,14Z)-2OH(5S,12R)/18:1(11Z)); PA(20:4(6Z,8E,10E,14Z)-2OH(5S,12R)/18:1(9Z)); PA(20:4(6Z,8E,10E,14Z)-2OH(5S,12R)/18:2(9Z,11Z)); PA(20:4(6Z,8E,10E,14Z)-2OH(5S,12R)/18:2(9Z,12Z)); PA(20:4(6Z,8E,10E,14Z)-2OH(5S,12R)/18:3(6Z,9Z,12Z)); PA(20:4(6Z,8E,10E,14Z)-2OH(5S,12R)/18:3(9Z,12Z,15Z)); PA(20:4(6Z,8E,10E,14Z)-2OH(5S,12R)/18:4(6Z,9Z,12Z,15Z)); PA(20:4(6Z,8E,10E,14Z)-2OH(5S,12R)/19:0); PA(20:4(6Z,8E,10E,14Z)-2OH(5S,12R)/19:2(10Z,13Z)); PA(20:4(6Z,8E,10E,14Z)-2OH(5S,12R)/20:0); PA(20:4(6Z,8E,10E,14Z)-2OH(5S,12R)/20:1(11Z)); PA(20:4(6Z,8E,10E,14Z)-2OH(5S,12R)/20:2(11Z,14Z)); PA(20:4(6Z,8E,10E,14Z)-2OH(5S,12R)/20:3(5Z,8Z,11Z)); PA(20:4(6Z,8E,10E,14Z)-2OH(5S,12R)/20:3(8Z,11Z,14Z)); PA(20:4(6Z,8E,10E,14Z)-2OH(5S,12R)/20:4(5Z,8Z,11Z,14Z)); PA(20:4(6Z,8E,10E,14Z)-2OH(5S,12R)/20:4(8Z,11Z,14Z,17Z)); PA(20:4(6Z,8E,10E,14Z)-2OH(5S,12R)/20:5(5Z,8Z,11Z,14Z,17Z)); PA(20:4(6Z,8E,10E,14Z)-2OH(5S,12R)/21:0); PA(20:4(6Z,8E,10E,14Z)-2OH(5S,12R)/22:0); PA(20:4(6Z,8E,10E,14Z)-2OH(5S,12R)/22:1(13Z)); PA(20:4(6Z,8E,10E,14Z)-2OH(5S,12R)/22:2(13Z,16Z)); PA(20:4(6Z,8E,10E,14Z)-2OH(5S,12R)/22:4(7Z,10Z,13Z,16Z)); PA(20:4(6Z,8E,10E,14Z)-2OH(5S,12R)/22:5(4Z,7Z,10Z,13Z,16Z)); PA(20:4(6Z,8E,10E,14Z)-2OH(5S,12R)/22:5(7Z,10Z,13Z,16Z,19Z)); PA(20:4(6Z,8E,10E,14Z)-2OH(5S,12R)/22:6(4Z,7Z,10Z,13Z,16Z,19Z)); PA(20:4(6Z,8E,10E,14Z)-2OH(5S,12R)/24:0); PA(20:4(6Z,8E,10E,14Z)-2OH(5S,12R)/24:1(15Z)); PA(20:4(6Z,8E,10E,14Z)-2OH(5S,12R)/2:0); PA(20:4(6Z,8E,10E,14Z)-2OH(5S,12R)/8:0); PA(20:4(6Z,8E,10E,14Z)-2OH(5S,12R)/a-13:0); PA(20:4(6Z,8E,10E,14Z)-2OH(5S,12R)/a-15:0); PA(20:4(6Z,8E,10E,14Z)-2OH(5S,12R)/a-17:0); PA(20:4(6Z,8E,10E,14Z)-2OH(5S,12R)/a-21:0); PA(20:4(6Z,8E,10E,14Z)-2OH(5S,12R)/a-25:0); PA(20:4(6Z,8E,10E,14Z)-2OH(5S,12R)/i-12:0); PA(20:4(6Z,8E,10E,14Z)-2OH(5S,12R)/i-13:0); PA(20:4(6Z,8E,10E,14Z)-2OH(5S,12R)/i-14:0); PA(20:4(6Z,8E,10E,14Z)-2OH(5S,12R)/i-15:0); PA(20:4(6Z,8E,10E,14Z)-2OH(5S,12R)/i-16:0); PA(20:4(6Z,8E,10E,14Z)-2OH(5S,12R)/i-17:0); PA(20:4(6Z,8E,10E,14Z)-2OH(5S,12R)/i-18:0); PA(20:4(6Z,8E,10E,14Z)-2OH(5S,12R)/i-19:0); PA(20:4(6Z,8E,10E,14Z)-2OH(5S,12R)/i-20:0); PA(20:4(6Z,8E,10E,14Z)-2OH(5S,12R)/i-21:0); PA(20:4(6Z,8E,10E,14Z)-2OH(5S,12R)/i-22:0); PA(20:4(6Z,8E,10E,14Z)-2OH(5S,12R)/i-24:0); PA(20:4(6Z,8E,10E,14Z)-2OH(5S,12R)/P-16:0); PA(20:4(7E,9E,11Z,13E)-3OH(5S,6R,15S)/10:0); PA(20:4(7E,9E,11Z,13E)-3OH(5S,6R,15S)/12:0); PA(20:4(7E,9E,11Z,13E)-3OH(5S,6R,15S)/13:0); PA(20:4(7E,9E,11Z,13E)-3OH(5S,6R,15S)/14:0); PA(20:4(7E,9E,11Z,13E)-3OH(5S,6R,15S)/14:1(9Z)); PA(20:4(7E,9E,11Z,13E)-3OH(5S,6R,15S)/15:0); PA(20:4(7E,9E,11Z,13E)-3OH(5S,6R,15S)/16:0); PA(20:4(7E,9E,11Z,13E)-3OH(5S,6R,15S)/16:1(9Z)); PA(20:4(7E,9E,11Z,13E)-3OH(5S,6R,15S)/17:0); PA(20:4(7E,9E,11Z,13E)-3OH(5S,6R,15S)/18:0); PA(20:4(7E,9E,11Z,13E)-3OH(5S,6R,15S)/18:1(11Z)); PA(20:4(7E,9E,11Z,13E)-3OH(5S,6R,15S)/18:1(9Z)); PA(20:4(7E,9E,11Z,13E)-3OH(5S,6R,15S)/18:2(9Z,11Z)); PA(20:4(7E,9E,11Z,13E)-3OH(5S,6R,15S)/18:2(9Z,12Z)); PA(20:4(7E,9E,11Z,13E)-3OH(5S,6R,15S)/18:3(6Z,9Z,12Z)); PA(20:4(7E,9E,11Z,13E)-3OH(5S,6R,15S)/18:3(9Z,12Z,15Z)); PA(20:4(7E,9E,11Z,13E)-3OH(5S,6R,15S)/18:4(6Z,9Z,12Z,15Z)); PA(20:4(7E,9E,11Z,13E)-3OH(5S,6R,15S)/19:0); PA(20:4(7E,9E,11Z,13E)-3OH(5S,6R,15S)/19:2(10Z,13Z)); PA(20:4(7E,9E,11Z,13E)-3OH(5S,6R,15S)/20:0); PA(20:4(7E,9E,11Z,13E)-3OH(5S,6R,15S)/20:1(11Z)); PA(20:4(7E,9E,11Z,13E)-3OH(5S,6R,15S)/20:2(11Z,14Z)); PA(20:4(7E,9E,11Z,13E)-3OH(5S,6R,15S)/20:3(5Z,8Z,11Z)); PA(20:4(7E,9E,11Z,13E)-3OH(5S,6R,15S)/20:3(8Z,11Z,14Z)); PA(20:4(7E,9E,11Z,13E)-3OH(5S,6R,15S)/20:4(5Z,8Z,11Z,14Z)); PA(20:4(7E,9E,11Z,13E)-3OH(5S,6R,15S)/20:4(8Z,11Z,14Z,17Z)); PA(20:4(7E,9E,11Z,13E)-3OH(5S,6R,15S)/20:5(5Z,8Z,11Z,14Z,17Z)); PA(20:4(7E,9E,11Z,13E)-3OH(5S,6R,15S)/21:0); PA(20:4(7E,9E,11Z,13E)-3OH(5S,6R,15S)/22:0); PA(20:4(7E,9E,11Z,13E)-3OH(5S,6R,15S)/22:1(13Z)); PA(20:4(7E,9E,11Z,13E)-3OH(5S,6R,15S)/22:2(13Z,16Z)); PA(20:4(7E,9E,11Z,13E)-3OH(5S,6R,15S)/22:4(7Z,10Z,13Z,16Z)); PA(20:4(7E,9E,11Z,13E)-3OH(5S,6R,15S)/22:5(4Z,7Z,10Z,13Z,16Z)); PA(20:4(7E,9E,11Z,13E)-3OH(5S,6R,15S)/22:5(7Z,10Z,13Z,16Z,19Z)); PA(20:4(7E,9E,11Z,13E)-3OH(5S,6R,15S)/22:6(4Z,7Z,10Z,13Z,16Z,19Z)); PA(20:4(7E,9E,11Z,13E)-3OH(5S,6R,15S)/24:0); PA(20:4(7E,9E,11Z,13E)-3OH(5S,6R,15S)/24:1(15Z)); PA(20:4(7E,9E,11Z,13E)-3OH(5S,6R,15S)/2:0); PA(20:4(7E,9E,11Z,13E)-3OH(5S,6R,15S)/8:0); PA(20:4(7E,9E,11Z,13E)-3OH(5S,6R,15S)/a-13:0); PA(20:4(7E,9E,11Z,13E)-3OH(5S,6R,15S)/a-15:0); PA(20:4(7E,9E,11Z,13E)-3OH(5S,6R,15S)/a-17:0); PA(20:4(7E,9E,11Z,13E)-3OH(5S,6R,15S)/a-21:0); PA(20:4(7E,9E,11Z,13E)-3OH(5S,6R,15S)/a-25:0); PA(20:4(7E,9E,11Z,13E)-3OH(5S,6R,15S)/i-12:0); PA(20:4(7E,9E,11Z,13E)-3OH(5S,6R,15S)/i-13:0); PA(20:4(7E,9E,11Z,13E)-3OH(5S,6R,15S)/i-14:0); PA(20:4(7E,9E,11Z,13E)-3OH(5S,6R,15S)/i-15:0); PA(20:4(7E,9E,11Z,13E)-3OH(5S,6R,15S)/i-16:0); PA(20:4(7E,9E,11Z,13E)-3OH(5S,6R,15S)/i-17:0); PA(20:4(7E,9E,11Z,13E)-3OH(5S,6R,15S)/i-18:0); PA(20:4(7E,9E,11Z,13E)-3OH(5S,6R,15S)/i-19:0); PA(20:4(7E,9E,11Z,13E)-3OH(5S,6R,15S)/i-20:0); PA(20:4(7E,9E,11Z,13E)-3OH(5S,6R,15S)/i-21:0); PA(20:4(7E,9E,11Z,13E)-3OH(5S,6R,15S)/i-22:0); PA(20:4(7E,9E,11Z,13E)-3OH(5S,6R,15S)/i-24:0); PA(20:4(7E,9E,11Z,13E)-3OH(5S,6R,15S)/P-16:0); PA(20:4(8Z,11Z,14Z,17Z)-2OH(5S,6R)/10:0); PA(20:4(8Z,11Z,14Z,17Z)-2OH(5S,6R)/12:0); PA(20:4(8Z,11Z,14Z,17Z)-2OH(5S,6R)/13:0); PA(20:4(8Z,11Z,14Z,17Z)-2OH(5S,6R)/14:0); PA(20:4(8Z,11Z,14Z,17Z)-2OH(5S,6R)/14:1(9Z)); PA(20:4(8Z,11Z,14Z,17Z)-2OH(5S,6R)/15:0); PA(20:4(8Z,11Z,14Z,17Z)-2OH(5S,6R)/16:0); PA(20:4(8Z,11Z,14Z,17Z)-2OH(5S,6R)/16:1(9Z)); PA(20:4(8Z,11Z,14Z,17Z)-2OH(5S,6R)/17:0); PA(20:4(8Z,11Z,14Z,17Z)-2OH(5S,6R)/18:0); PA(20:4(8Z,11Z,14Z,17Z)-2OH(5S,6R)/18:1(11Z)); PA(20:4(8Z,11Z,14Z,17Z)-2OH(5S,6R)/18:1(9Z)); PA(20:4(8Z,11Z,14Z,17Z)-2OH(5S,6R)/18:2(9Z,11Z)); PA(20:4(8Z,11Z,14Z,17Z)-2OH(5S,6R)/18:2(9Z,12Z)); PA(20:4(8Z,11Z,14Z,17Z)-2OH(5S,6R)/18:3(6Z,9Z,12Z)); PA(20:4(8Z,11Z,14Z,17Z)-2OH(5S,6R)/18:3(9Z,12Z,15Z)); PA(20:4(8Z,11Z,14Z,17Z)-2OH(5S,6R)/18:4(6Z,9Z,12Z,15Z)); PA(20:4(8Z,11Z,14Z,17Z)-2OH(5S,6R)/19:0); PA(20:4(8Z,11Z,14Z,17Z)-2OH(5S,6R)/19:2(10Z,13Z)); PA(20:4(8Z,11Z,14Z,17Z)-2OH(5S,6R)/20:0); PA(20:4(8Z,11Z,14Z,17Z)-2OH(5S,6R)/20:1(11Z)); PA(20:4(8Z,11Z,14Z,17Z)-2OH(5S,6R)/20:2(11Z,14Z)); PA(20:4(8Z,11Z,14Z,17Z)-2OH(5S,6R)/20:3(5Z,8Z,11Z)); PA(20:4(8Z,11Z,14Z,17Z)-2OH(5S,6R)/20:3(8Z,11Z,14Z)); PA(20:4(8Z,11Z,14Z,17Z)-2OH(5S,6R)/20:4(5Z,8Z,11Z,14Z)); PA(20:4(8Z,11Z,14Z,17Z)-2OH(5S,6R)/20:4(8Z,11Z,14Z,17Z)); PA(20:4(8Z,11Z,14Z,17Z)-2OH(5S,6R)/20:5(5Z,8Z,11Z,14Z,17Z)); PA(20:4(8Z,11Z,14Z,17Z)-2OH(5S,6R)/21:0); PA(20:4(8Z,11Z,14Z,17Z)-2OH(5S,6R)/22:0); PA(20:4(8Z,11Z,14Z,17Z)-2OH(5S,6R)/22:1(13Z)); PA(20:4(8Z,11Z,14Z,17Z)-2OH(5S,6R)/22:2(13Z,16Z)); PA(20:4(8Z,11Z,14Z,17Z)-2OH(5S,6R)/22:4(7Z,10Z,13Z,16Z)); PA(20:4(8Z,11Z,14Z,17Z)-2OH(5S,6R)/22:5(4Z,7Z,10Z,13Z,16Z)); PA(20:4(8Z,11Z,14Z,17Z)-2OH(5S,6R)/22:5(7Z,10Z,13Z,16Z,19Z)); PA(20:4(8Z,11Z,14Z,17Z)-2OH(5S,6R)/22:6(4Z,7Z,10Z,13Z,16Z,19Z)); PA(20:4(8Z,11Z,14Z,17Z)-2OH(5S,6R)/24:0); PA(20:4(8Z,11Z,14Z,17Z)-2OH(5S,6R)/24:1(15Z)); PA(20:4(8Z,11Z,14Z,17Z)-2OH(5S,6R)/2:0); PA(20:4(8Z,11Z,14Z,17Z)-2OH(5S,6R)/8:0); PA(20:4(8Z,11Z,14Z,17Z)-2OH(5S,6R)/a-13:0); PA(20:4(8Z,11Z,14Z,17Z)-2OH(5S,6R)/a-15:0); PA(20:4(8Z,11Z,14Z,17Z)-2OH(5S,6R)/a-17:0); PA(20:4(8Z,11Z,14Z,17Z)-2OH(5S,6R)/a-21:0); PA(20:4(8Z,11Z,14Z,17Z)-2OH(5S,6R)/a-25:0); PA(20:4(8Z,11Z,14Z,17Z)-2OH(5S,6R)/i-12:0); PA(20:4(8Z,11Z,14Z,17Z)-2OH(5S,6R)/i-13:0); PA(20:4(8Z,11Z,14Z,17Z)-2OH(5S,6R)/i-14:0); PA(20:4(8Z,11Z,14Z,17Z)-2OH(5S,6R)/i-15:0); PA(20:4(8Z,11Z,14Z,17Z)-2OH(5S,6R)/i-16:0); PA(20:4(8Z,11Z,14Z,17Z)-2OH(5S,6R)/i-17:0); PA(20:4(8Z,11Z,14Z,17Z)-2OH(5S,6R)/i-18:0); PA(20:4(8Z,11Z,14Z,17Z)-2OH(5S,6R)/i-19:0); PA(20:4(8Z,11Z,14Z,17Z)-2OH(5S,6R)/i-20:0); PA(20:4(8Z,11Z,14Z,17Z)-2OH(5S,6R)/i-21:0); PA(20:4(8Z,11Z,14Z,17Z)-2OH(5S,6R)/i-22:0); PA(20:4(8Z,11Z,14Z,17Z)-2OH(5S,6R)/i-24:0); PA(20:4(8Z,11Z,14Z,17Z)-2OH(5S,6R)/P-16:0); PA(20:4(8Z,11Z,14Z,17Z)/14:0); PA(20:4(8Z,11Z,14Z,17Z)/14:1(9Z)); PA(20:4(8Z,11Z,14Z,17Z)/15:0); PA(20:4(8Z,11Z,14Z,17Z)/16:0); PA(20:4(8Z,11Z,14Z,17Z)/16:1(9Z)); PA(20:4(8Z,11Z,14Z,17Z)/18:0); PA(20:4(8Z,11Z,14Z,17Z)/18:1(11Z)); PA(20:4(8Z,11Z,14Z,17Z)/18:1(12Z)-2OH(9,10)); PA(20:4(8Z,11Z,14Z,17Z)/18:1(12Z)-O(9S,10R)); PA(20:4(8Z,11Z,14Z,17Z)/18:1(9Z)); PA(20:4(8Z,11Z,14Z,17Z)/18:1(9Z)-O(12,13)); PA(20:4(8Z,11Z,14Z,17Z)/18:2(10E,12Z)+=O(9)); PA(20:4(8Z,11Z,14Z,17Z)/18:2(9Z,11E)+=O(13)); PA(20:4(8Z,11Z,14Z,17Z)/18:2(9Z,12Z)); PA(20:4(8Z,11Z,14Z,17Z)/18:3(10,12,15)-OH(9)); PA(20:4(8Z,11Z,14Z,17Z)/18:3(6Z,9Z,12Z)); PA(20:4(8Z,11Z,14Z,17Z)/18:3(9,11,15)-OH(13)); PA(20:4(8Z,11Z,14Z,17Z)/18:3(9Z,12Z,15Z)); PA(20:4(8Z,11Z,14Z,17Z)/18:4(6Z,9Z,12Z,15Z)); PA(20:4(8Z,11Z,14Z,17Z)/20:0); PA(20:4(8Z,11Z,14Z,17Z)/20:1(11Z)); PA(20:4(8Z,11Z,14Z,17Z)/20:2(11Z,14Z)); PA(20:4(8Z,11Z,14Z,17Z)/20:3(5Z,11Z,14Z)-O(8,9)); PA(20:4(8Z,11Z,14Z,17Z)/20:3(5Z,8Z,11Z)); PA(20:4(8Z,11Z,14Z,17Z)/20:3(5Z,8Z,11Z)-O(14R,15S)); PA(20:4(8Z,11Z,14Z,17Z)/20:3(5Z,8Z,14Z)-O(11S,12R)); PA(20:4(8Z,11Z,14Z,17Z)/20:3(6,8,11)-OH(5)); PA(20:4(8Z,11Z,14Z,17Z)/20:3(8Z,11Z,14Z)); PA(20:4(8Z,11Z,14Z,17Z)/20:3(8Z,11Z,14Z)-2OH(5,6)); PA(20:4(8Z,11Z,14Z,17Z)/20:3(8Z,11Z,14Z)-O(5,6)); PA(20:4(8Z,11Z,14Z,17Z)/20:4(5E,8Z,12Z,14Z)-OH(11R)); PA(20:4(8Z,11Z,14Z,17Z)/20:4(5Z,7E,11Z,14Z)-OH(9)); PA(20:4(8Z,11Z,14Z,17Z)/20:4(5Z,8Z,10E,14Z)-OH(12S)); PA(20:4(8Z,11Z,14Z,17Z)/20:4(5Z,8Z,11Z,13E)+=O(15)); PA(20:4(8Z,11Z,14Z,17Z)/20:4(5Z,8Z,11Z,13E)-OH(15S)); PA(20:4(8Z,11Z,14Z,17Z)/20:4(5Z,8Z,11Z,14Z)); PA(20:4(8Z,11Z,14Z,17Z)/20:4(5Z,8Z,11Z,14Z)-OH(16R)); PA(20:4(8Z,11Z,14Z,17Z)/20:4(5Z,8Z,11Z,14Z)-OH(17)); PA(20:4(8Z,11Z,14Z,17Z)/20:4(5Z,8Z,11Z,14Z)-OH(18R)); PA(20:4(8Z,11Z,14Z,17Z)/20:4(5Z,8Z,11Z,14Z)-OH(19S)); PA(20:4(8Z,11Z,14Z,17Z)/20:4(5Z,8Z,11Z,14Z)-OH(20)); PA(20:4(8Z,11Z,14Z,17Z)/20:4(6E,8Z,11Z,13E)-2OH(5S,15S)); PA(20:4(8Z,11Z,14Z,17Z)/20:4(6E,8Z,11Z,14Z)+=O(5)); PA(20:4(8Z,11Z,14Z,17Z)/20:4(6E,8Z,11Z,14Z)-OH(5S)); PA(20:4(8Z,11Z,14Z,17Z)/20:4(6Z,8E,10E,14Z)-2OH(5S,12R)); PA(20:4(8Z,11Z,14Z,17Z)/20:4(7E,9E,11Z,13E)-3OH(5S,6R,15S)); PA(20:4(8Z,11Z,14Z,17Z)/20:4(8Z,11Z,14Z,17Z)); PA(20:4(8Z,11Z,14Z,17Z)/20:4(8Z,11Z,14Z,17Z)-2OH(5S,6R)); PA(20:4(8Z,11Z,14Z,17Z)/20:5(5Z,8Z,10E,14Z,17Z)-OH(12)); PA(20:4(8Z,11Z,14Z,17Z)/20:5(5Z,8Z,11Z,14Z,16E)-OH(18)); PA(20:4(8Z,11Z,14Z,17Z)/20:5(5Z,8Z,11Z,14Z,16E)-OH(18R)); PA(20:4(8Z,11Z,14Z,17Z)/20:5(5Z,8Z,11Z,14Z,17Z)); PA(20:4(8Z,11Z,14Z,17Z)/20:5(6E,8Z,11Z,14Z,17Z)-OH(5)); PA(20:4(8Z,11Z,14Z,17Z)/20:5(7Z,9Z,11E,13E,17Z)-3OH(5,6,15)); PA(20:4(8Z,11Z,14Z,17Z)/22:0); PA(20:4(8Z,11Z,14Z,17Z)/22:1(13Z)); PA(20:4(8Z,11Z,14Z,17Z)/22:2(13Z,16Z)); PA(20:4(8Z,11Z,14Z,17Z)/22:4(7Z,10Z,13Z,16Z)); PA(20:4(8Z,11Z,14Z,17Z)/22:5(4Z,7Z,10Z,13Z,16Z)); PA(20:4(8Z,11Z,14Z,17Z)/22:5(4Z,7Z,10Z,13Z,19Z)-O(16,17)); PA(20:4(8Z,11Z,14Z,17Z)/22:5(7Z,10Z,13Z,16Z,19Z)); PA(20:4(8Z,11Z,14Z,17Z)/22:6(4Z,7Z,10Z,12E,16Z,19Z)-OH(14)); PA(20:4(8Z,11Z,14Z,17Z)/22:6(4Z,7Z,10Z,13E,15E,19Z)-OH(17)); PA(20:4(8Z,11Z,14Z,17Z)/22:6(4Z,7Z,10Z,13Z,16Z,19Z)); PA(20:4(8Z,11Z,14Z,17Z)/22:6(4Z,7Z,11E,13Z,15E,19Z)-2OH(10S,17)); PA(20:4(8Z,11Z,14Z,17Z)/22:6(4Z,8Z,10Z,13Z,16Z,19Z)-OH(7)); PA(20:4(8Z,11Z,14Z,17Z)/22:6(5Z,7Z,10Z,13Z,16Z,19Z)-OH(4)); PA(20:4(8Z,11Z,14Z,17Z)/22:6(5Z,8E,10Z,13Z,15E,19Z)-2OH(7S, 17S)); PA(20:4(8Z,11Z,14Z,17Z)/24:0); PA(20:4(8Z,11Z,14Z,17Z)/24:1(15Z)); PA(20:4(8Z,11Z,14Z,17Z)/5-iso PGF2VI); PA(20:4(8Z,11Z,14Z,17Z)/6 keto-PGF1alpha); PA(20:4(8Z,11Z,14Z,17Z)/LTE4); PA(20:4(8Z,11Z,14Z,17Z)/PGD1); PA(20:4(8Z,11Z,14Z,17Z)/PGD2); PA(20:4(8Z,11Z,14Z,17Z)/PGE1); PA(20:4(8Z,11Z,14Z,17Z)/PGE2); PA(20:4(8Z,11Z,14Z,17Z)/PGF1alpha); PA(20:4(8Z,11Z,14Z,17Z)/PGF2alpha); PA(20:4(8Z,11Z,14Z,17Z)/PGJ2); PA(20:4(8Z,11Z,14Z,17Z)/TXB2); PA(20:5(5Z,8Z,10E,14Z,17Z)-OH(12)/10:0); PA(20:5(5Z,8Z,10E,14Z,17Z)-OH(12)/12:0); PA(20:5(5Z,8Z,10E,14Z,17Z)-OH(12)/13:0); PA(20:5(5Z,8Z,10E,14Z,17Z)-OH(12)/14:0); PA(20:5(5Z,8Z,10E,14Z,17Z)-OH(12)/14:1(9Z)); PA(20:5(5Z,8Z,10E,14Z,17Z)-OH(12)/15:0); PA(20:5(5Z,8Z,10E,14Z,17Z)-OH(12)/16:0); PA(20:5(5Z,8Z,10E,14Z,17Z)-OH(12)/16:1(9Z)); PA(20:5(5Z,8Z,10E,14Z,17Z)-OH(12)/17:0); PA(20:5(5Z,8Z,10E,14Z,17Z)-OH(12)/18:0); PA(20:5(5Z,8Z,10E,14Z,17Z)-OH(12)/18:1(11Z)); PA(20:5(5Z,8Z,10E,14Z,17Z)-OH(12)/18:1(9Z)); PA(20:5(5Z,8Z,10E,14Z,17Z)-OH(12)/18:2(9Z,11Z)); PA(20:5(5Z,8Z,10E,14Z,17Z)-OH(12)/18:2(9Z,12Z)); PA(20:5(5Z,8Z,10E,14Z,17Z)-OH(12)/18:3(6Z,9Z,12Z)); PA(20:5(5Z,8Z,10E,14Z,17Z)-OH(12)/18:3(9Z,12Z,15Z)); PA(20:5(5Z,8Z,10E,14Z,17Z)-OH(12)/18:4(6Z,9Z,12Z,15Z)); PA(20:5(5Z,8Z,10E,14Z,17Z)-OH(12)/19:0); PA(20:5(5Z,8Z,10E,14Z,17Z)-OH(12)/19:2(10Z,13Z)); PA(20:5(5Z,8Z,10E,14Z,17Z)-OH(12)/20:0); PA(20:5(5Z,8Z,10E,14Z,17Z)-OH(12)/20:1(11Z)); PA(20:5(5Z,8Z,10E,14Z,17Z)-OH(12)/20:2(11Z,14Z)); PA(20:5(5Z,8Z,10E,14Z,17Z)-OH(12)/20:3(5Z,8Z,11Z)); PA(20:5(5Z,8Z,10E,14Z,17Z)-OH(12)/20:3(8Z,11Z,14Z)); PA(20:5(5Z,8Z,10E,14Z,17Z)-OH(12)/20:4(5Z,8Z,11Z,14Z)); PA(20:5(5Z,8Z,10E,14Z,17Z)-OH(12)/20:4(8Z,11Z,14Z,17Z)); PA(20:5(5Z,8Z,10E,14Z,17Z)-OH(12)/20:5(5Z,8Z,11Z,14Z,17Z)); PA(20:5(5Z,8Z,10E,14Z,17Z)-OH(12)/21:0); PA(20:5(5Z,8Z,10E,14Z,17Z)-OH(12)/22:0); PA(20:5(5Z,8Z,10E,14Z,17Z)-OH(12)/22:1(13Z)); PA(20:5(5Z,8Z,10E,14Z,17Z)-OH(12)/22:2(13Z,16Z)); PA(20:5(5Z,8Z,10E,14Z,17Z)-OH(12)/22:4(7Z,10Z,13Z,16Z)); PA(20:5(5Z,8Z,10E,14Z,17Z)-OH(12)/22:5(4Z,7Z,10Z,13Z,16Z)); PA(20:5(5Z,8Z,10E,14Z,17Z)-OH(12)/22:5(7Z,10Z,13Z,16Z,19Z)); PA(20:5(5Z,8Z,10E,14Z,17Z)-OH(12)/22:6(4Z,7Z,10Z,13Z,16Z,19Z)); PA(20:5(5Z,8Z,10E,14Z,17Z)-OH(12)/24:0); PA(20:5(5Z,8Z,10E,14Z,17Z)-OH(12)/24:1(15Z)); PA(20:5(5Z,8Z,10E,14Z,17Z)-OH(12)/2:0); PA(20:5(5Z,8Z,10E,14Z,17Z)-OH(12)/8:0); PA(20:5(5Z,8Z,10E,14Z,17Z)-OH(12)/a-13:0); PA(20:5(5Z,8Z,10E,14Z,17Z)-OH(12)/a-15:0); PA(20:5(5Z,8Z,10E,14Z,17Z)-OH(12)/a-17:0); PA(20:5(5Z,8Z,10E,14Z,17Z)-OH(12)/a-21:0); PA(20:5(5Z,8Z,10E,14Z,17Z)-OH(12)/a-25:0); PA(20:5(5Z,8Z,10E,14Z,17Z)-OH(12)/i-12:0); PA(20:5(5Z,8Z,10E,14Z,17Z)-OH(12)/i-13:0); PA(20:5(5Z,8Z,10E,14Z,17Z)-OH(12)/i-14:0); PA(20:5(5Z,8Z,10E,14Z,17Z)-OH(12)/i-15:0); PA(20:5(5Z,8Z,10E,14Z,17Z)-OH(12)/i-16:0); PA(20:5(5Z,8Z,10E,14Z,17Z)-OH(12)/i-17:0); PA(20:5(5Z,8Z,10E,14Z,17Z)-OH(12)/i-18:0); PA(20:5(5Z,8Z,10E,14Z,17Z)-OH(12)/i-19:0); PA(20:5(5Z,8Z,10E,14Z,17Z)-OH(12)/i-20:0); PA(20:5(5Z,8Z,10E,14Z,17Z)-OH(12)/i-21:0); PA(20:5(5Z,8Z,10E,14Z,17Z)-OH(12)/i-22:0); PA(20:5(5Z,8Z,10E,14Z,17Z)-OH(12)/i-24:0); PA(20:5(5Z,8Z,10E,14Z,17Z)-OH(12)/P-16:0); PA(20:5(5Z,8Z,11Z,14Z,16E)-OH(18)/10:0); PA(20:5(5Z,8Z,11Z,14Z,16E)-OH(18)/12:0); PA(20:5(5Z,8Z,11Z,14Z,16E)-OH(18)/13:0); PA(20:5(5Z,8Z,11Z,14Z,16E)-OH(18)/14:0); PA(20:5(5Z,8Z,11Z,14Z,16E)-OH(18)/14:1(9Z)); PA(20:5(5Z,8Z,11Z,14Z,16E)-OH(18)/15:0); PA(20:5(5Z,8Z,11Z,14Z,16E)-OH(18)/16:0); PA(20:5(5Z,8Z,11Z,14Z,16E)-OH(18)/16:1(9Z)); PA(20:5(5Z,8Z,11Z,14Z,16E)-OH(18)/17:0); PA(20:5(5Z,8Z,11Z,14Z,16E)-OH(18)/18:0); PA(20:5(5Z,8Z,11Z,14Z,16E)-OH(18)/18:1(11Z)); PA(20:5(5Z,8Z,11Z,14Z,16E)-OH(18)/18:1(9Z)); PA(20:5(5Z,8Z,11Z,14Z,16E)-OH(18)/18:2(9Z,11Z)); PA(20:5(5Z,8Z,11Z,14Z,16E)-OH(18)/18:2(9Z,12Z)); PA(20:5(5Z,8Z,11Z,14Z,16E)-OH(18)/18:3(6Z,9Z,12Z)); PA(20:5(5Z,8Z,11Z,14Z,16E)-OH(18)/18:3(9Z,12Z,15Z)); PA(20:5(5Z,8Z,11Z,14Z,16E)-OH(18)/18:4(6Z,9Z,12Z,15Z)); PA(20:5(5Z,8Z,11Z,14Z,16E)-OH(18)/19:0); PA(20:5(5Z,8Z,11Z,14Z,16E)-OH(18)/19:2(10Z,13Z)); PA(20:5(5Z,8Z,11Z,14Z,16E)-OH(18)/20:0); PA(20:5(5Z,8Z,11Z,14Z,16E)-OH(18)/20:1(11Z)); PA(20:5(5Z,8Z,11Z,14Z,16E)-OH(18)/20:2(11Z,14Z)); PA(20:5(5Z,8Z,11Z,14Z,16E)-OH(18)/20:3(5Z,8Z,11Z)); PA(20:5(5Z,8Z,11Z,14Z,16E)-OH(18)/20:3(8Z,11Z,14Z)); PA(20:5(5Z,8Z,11Z,14Z,16E)-OH(18)/20:4(5Z,8Z,11Z,14Z)); PA(20:5(5Z,8Z,11Z,14Z,16E)-OH(18)/20:4(8Z,11Z,14Z,17Z)); PA(20:5(5Z,8Z,11Z,14Z,16E)-OH(18)/20:5(5Z,8Z,11Z,14Z,17Z)); PA(20:5(5Z,8Z,11Z,14Z,16E)-OH(18)/21:0); PA(20:5(5Z,8Z,11Z,14Z,16E)-OH(18)/22:0); PA(20:5(5Z,8Z,11Z,14Z,16E)-OH(18)/22:1(13Z)); PA(20:5(5Z,8Z,11Z,14Z,16E)-OH(18)/22:2(13Z,16Z)); PA(20:5(5Z,8Z,11Z,14Z,16E)-OH(18)/22:4(7Z,10Z,13Z,16Z)); PA(20:5(5Z,8Z,11Z,14Z,16E)-OH(18)/22:5(4Z,7Z,10Z,13Z,16Z)); PA(20:5(5Z,8Z,11Z,14Z,16E)-OH(18)/22:5(7Z,10Z,13Z,16Z,19Z)); PA(20:5(5Z,8Z,11Z,14Z,16E)-OH(18)/22:6(4Z,7Z,10Z,13Z,16Z,19Z)); PA(20:5(5Z,8Z,11Z,14Z,16E)-OH(18)/24:0); PA(20:5(5Z,8Z,11Z,14Z,16E)-OH(18)/24:1(15Z)); PA(20:5(5Z,8Z,11Z,14Z,16E)-OH(18)/2:0); PA(20:5(5Z,8Z,11Z,14Z,16E)-OH(18)/8:0); PA(20:5(5Z,8Z,11Z,14Z,16E)-OH(18)/a-13:0); PA(20:5(5Z,8Z,11Z,14Z,16E)-OH(18)/a-15:0); PA(20:5(5Z,8Z,11Z,14Z,16E)-OH(18)/a-17:0); PA(20:5(5Z,8Z,11Z,14Z,16E)-OH(18)/a-21:0); PA(20:5(5Z,8Z,11Z,14Z,16E)-OH(18)/a-25:0); PA(20:5(5Z,8Z,11Z,14Z,16E)-OH(18)/i-12:0); PA(20:5(5Z,8Z,11Z,14Z,16E)-OH(18)/i-13:0); PA(20:5(5Z,8Z,11Z,14Z,16E)-OH(18)/i-14:0); PA(20:5(5Z,8Z,11Z,14Z,16E)-OH(18)/i-15:0); PA(20:5(5Z,8Z,11Z,14Z,16E)-OH(18)/i-16:0); PA(20:5(5Z,8Z,11Z,14Z,16E)-OH(18)/i-17:0); PA(20:5(5Z,8Z,11Z,14Z,16E)-OH(18)/i-18:0); PA(20:5(5Z,8Z,11Z,14Z,16E)-OH(18)/i-19:0); PA(20:5(5Z,8Z,11Z,14Z,16E)-OH(18)/i-20:0); PA(20:5(5Z,8Z,11Z,14Z,16E)-OH(18)/i-21:0); PA(20:5(5Z,8Z,11Z,14Z,16E)-OH(18)/i-22:0); PA(20:5(5Z,8Z,11Z,14Z,16E)-OH(18)/i-24:0); PA(20:5(5Z,8Z,11Z,14Z,16E)-OH(18)/P-16:0); PA(20:5(5Z,8Z,11Z,14Z,16E)-OH(18R)/10:0); PA(20:5(5Z,8Z,11Z,14Z,16E)-OH(18R)/12:0); PA(20:5(5Z,8Z,11Z,14Z,16E)-OH(18R)/13:0); PA(20:5(5Z,8Z,11Z,14Z,16E)-OH(18R)/14:0); PA(20:5(5Z,8Z,11Z,14Z,16E)-OH(18R)/14:1(9Z)); PA(20:5(5Z,8Z,11Z,14Z,16E)-OH(18R)/15:0); PA(20:5(5Z,8Z,11Z,14Z,16E)-OH(18R)/16:0); PA(20:5(5Z,8Z,11Z,14Z,16E)-OH(18R)/16:1(9Z)); PA(20:5(5Z,8Z,11Z,14Z,16E)-OH(18R)/17:0); PA(20:5(5Z,8Z,11Z,14Z,16E)-OH(18R)/18:0); PA(20:5(5Z,8Z,11Z,14Z,16E)-OH(18R)/18:1(11Z)); PA(20:5(5Z,8Z,11Z,14Z,16E)-OH(18R)/18:1(9Z)); PA(20:5(5Z,8Z,11Z,14Z,16E)-OH(18R)/18:2(9Z,11Z)); PA(20:5(5Z,8Z,11Z,14Z,16E)-OH(18R)/18:2(9Z,12Z)); PA(20:5(5Z,8Z,11Z,14Z,16E)-OH(18R)/18:3(6Z,9Z,12Z)); PA(20:5(5Z,8Z,11Z,14Z,16E)-OH(18R)/18:3(9Z,12Z,15Z)); PA(20:5(5Z,8Z,11Z,14Z,16E)-OH(18R)/18:4(6Z,9Z,12Z,15Z)); PA(20:5(5Z,8Z,11Z,14Z,16E)-OH(18R)/19:0); PA(20:5(5Z,8Z,11Z,14Z,16E)-OH(18R)/19:2(10Z,13Z)); PA(20:5(5Z,8Z,11Z,14Z,16E)-OH(18R)/20:0); PA(20:5(5Z,8Z,11Z,14Z,16E)-OH(18R)/20:1(11Z)); PA(20:5(5Z,8Z,11Z,14Z,16E)-OH(18R)/20:2(11Z,14Z)); PA(20:5(5Z,8Z,11Z,14Z,16E)-OH(18R)/20:3(5Z,8Z,11Z)); PA(20:5(5Z,8Z,11Z,14Z,16E)-OH(18R)/20:3(8Z,11Z,14Z)); PA(20:5(5Z,8Z,11Z,14Z,16E)-OH(18R)/20:4(5Z,8Z,11Z,14Z)); PA(20:5(5Z,8Z,11Z,14Z,16E)-OH(18R)/20:4(8Z,11Z,14Z,17Z)); PA(20:5(5Z,8Z,11Z,14Z,16E)-OH(18R)/20:5(5Z,8Z,11Z,14Z,17Z)); PA(20:5(5Z,8Z,11Z,14Z,16E)-OH(18R)/21:0); PA(20:5(5Z,8Z,11Z,14Z,16E)-OH(18R)/22:0); PA(20:5(5Z,8Z,11Z,14Z,16E)-OH(18R)/22:1(13Z)); PA(20:5(5Z,8Z,11Z,14Z,16E)-OH(18R)/22:2(13Z,16Z)); PA(20:5(5Z,8Z,11Z,14Z,16E)-OH(18R)/22:4(7Z,10Z,13Z,16Z)); PA(20:5(5Z,8Z,11Z,14Z,16E)-OH(18R)/22:5(4Z,7Z,10Z,13Z,16Z)); PA(20:5(5Z,8Z,11Z,14Z,16E)-OH(18R)/22:5(7Z,10Z,13Z,16Z,19Z)); PA(20:5(5Z,8Z,11Z,14Z,16E)-OH(18R)/22:6(4Z,7Z,10Z,13Z,16Z,19Z)); PA(20:5(5Z,8Z,11Z,14Z,16E)-OH(18R)/24:0); PA(20:5(5Z,8Z,11Z,14Z,16E)-OH(18R)/24:1(15Z)); PA(20:5(5Z,8Z,11Z,14Z,16E)-OH(18R)/2:0); PA(20:5(5Z,8Z,11Z,14Z,16E)-OH(18R)/8:0)

Protein: Phospholipase D2 (gene PLD2, UniProt O14939, HMDBP00080, locus 17p13.1); also called Choline phosphatase 2, PLD 2, PLD1C, Phosphatidylcholine-hydrolyzing phospholipase D2, hPLD2 (part 17 of 22)